Cardiolipin Biosynthesis CL(11:0/11:0/17:0/i-17:0) (PW184292)

Organism: Homo sapiens
Category: Metabolic

Description:
Cardiolipin (CL) is an important component of the inner mitochondrial membrane where it constitutes about 20% of the total lipid composition. It is essential for the optimal function of numerous enzymes that are involved in mitochondrial energy metabolism (Wikipedia). Cardiolipin biosynthesis occurs mainly in the mitochondria, but there also exists an alternative synthesis route for CDP-diacylglycerol that takes place in the endoplasmic reticulum. This second route may supplement this pathway. All membrane-localized enzymes are coloured dark green in the image. First, dihydroxyacetone phosphate (or glycerone phosphate) from glycolysis is used by the cytosolic enzyme glycerol-3-phosphate dehydrogenase [NAD(+)] to synthesize sn-glycerol 3-phosphate. Second, the mitochondrial outer membrane enzyme glycerol-3-phosphate acyltransferase esterifies an acyl-group to the sn-1 position of sn-glycerol 3-phosphate to form 1-acyl-sn-glycerol 3-phosphate (lysophosphatidic acid or LPA). Third, the enzyme 1-acyl-sn-glycerol-3-phosphate acyltransferase converts LPA into phosphatidic acid (PA or 1,2-diacyl-sn-glycerol 3-phosphate) by esterifying an acyl-group to the sn-2 position of the glycerol backbone. PA is then transferred to the inner mitochondrial membrane to continue cardiolipin synthesis. Fourth, magnesium-dependent phosphatidate cytidylyltransferase catalyzes the conversion of PA into CDP-diacylglycerol. Fifth, CDP-diacylglycerol--glycerol-3-phosphate 3-phosphatidyltransferase synthesizes phosphatidylglycerophosphate (PGP). Sixth, phosphatidylglycerophosphatase and protein-tyrosine phosphatase dephosphorylates PGP to form phosphatidylglycerol (PG). Last, cardiolipin synthase catalyzes the synthesis of cardiolipin by transferring a phosphatidyl group from a second CDP-diacylglycerol to PG. It requires a divalent metal cation cofactor.

References:
PMID 16678169, PMID 21173190, PMID 22409430, PMID 18238778, PMID 16460752